# D-Amino acid metabolism - Acinetobacter baumannii AB307-0294
KEGG pathway abb00470
Organism: Acinetobacter baumannii AB307-0294 (Prokaryotes > Bacteria > other Gammaproteobacteria > Acinetobacter)
Genes are placed on KEGG's reference pathway by orthology. The organism may not use every step.
Class: Metabolism > Metabolism of other amino acids

[Hydroxyproline degradation, trans-4-hydroxy-L-proline => 2-oxoglutarate (module M00948, complete in this genome)]
(1) Hydroxyproline <=> cis-4-Hydroxy-D-proline (R03296, EC 5.1.1.8). Catalysed by 4-hydroxyproline epimerase: ABBFA_02178.
(2) cis-4-Hydroxy-D-proline => 1-Pyrroline-4-hydroxy-2-carboxylate. cis-4-Hydroxy-D-proline + Acceptor <=> 1-Pyrroline-4-hydroxy-2-carboxylate + Reduced acceptor (R11428, EC 1.5.99.-). Catalysed by D-hydroxyproline dehydrogenase subunit beta: hcnC (ABBFA_02177); D-hydroxyproline dehydrogenase subunit alpha: hcnB (ABBFA_02175); D-hydroxyproline dehydrogenase subunit gamma: hcnA (ABBFA_02176).
(3) 1-Pyrroline-4-hydroxy-2-carboxylate => 2,5-Dioxopentanoate. 1-Pyrroline-4-hydroxy-2-carboxylate + H2O <=> 2,5-Dioxopentanoate + Ammonia (R02280, EC 3.5.4.22). Catalysed by 1-pyrroline-4-hydroxy-2-carboxylate deaminase: dapA_2 (ABBFA_02181).
(4) 2,5-Dioxopentanoate => 2-Oxoglutarate. 2,5-Dioxopentanoate + NADP+ + H2O <=> 2-Oxoglutarate + NADPH + H+ (R00264, EC 1.2.1.26). Catalysed by 2,5-dioxopentanoate dehydrogenase: ABBFA_01596, ABBFA_01644, ABBFA_02172, ABBFA_02410.

[Further reactions]
- L-Arginine <=> D-Arginine (R00567, EC 5.1.1.10). Catalysed by amino-acid racemase: racX (ABBFA_01246).
- L-Alanine <=> D-Alanine (R00401, EC 5.1.1.1). Catalysed by alanine racemase: dadX_1 (ABBFA_01270), dadX_2 (ABBFA_03390).
- D-Alanine => D-Alanyl-D-alanine. ATP + 2 D-Alanine <=> ADP + Orthophosphate + D-Alanyl-D-alanine (R01150, EC 6.3.2.4). Catalysed by D-alanine-D-alanine ligase: ddl (ABBFA_00144).
- L-Glutamine <=> D-Glutamine (R00579, EC 5.1.1.10). Catalysed by amino-acid racemase: racX.
- D-Glutamine => D-Glutamate. D-Glutamine + H2O <=> D-Glutamate + Ammonia (R01579, EC 3.5.1.2, 3.5.1.38). Catalysed by glutaminase: glsA (ABBFA_02625); glutamin-(asparagin-)ase: ansB (ABBFA_01996).
- D-Glutamate => UDP-N-acetylmuramoyl-L-alanyl-D-glutamate. ATP + UDP-N-acetylmuramoyl-L-alanine + D-Glutamate <=> ADP + Orthophosphate + UDP-N-acetylmuramoyl-L-alanyl-D-glutamate (R02783, EC 6.3.2.9). Catalysed by UDP-N-acetylmuramoylalanine--D-glutamate ligase: murD (ABBFA_03260).
- L-Glutamate <=> D-Glutamate (R00260, EC 5.1.1.3). Catalysed by glutamate racemase: racE (ABBFA_00080), murI_2 (ABBFA_03129).
- L-Serine <=> D-Serine (R00589, EC 5.1.1.10). Catalysed by amino-acid racemase: racX.
- D-Serine <=> Pyruvate. D-Serine <=> Pyruvate + Ammonia (R00221, EC 4.3.1.18). Catalysed by D-serine dehydratase: dsdA (ABBFA_02613).
- L-Ornithine <=> D-Ornithine (R00672, EC 5.1.1.10). Catalysed by amino-acid racemase: racX.
- D-Phenylalanine => Phenylpyruvate. D-Phenylalanine + H2O + Quinone <=> Phenylpyruvate + Ammonia + Hydroquinone (R01374, EC 1.4.5.1). Catalysed by D-amino-acid dehydrogenase: dadA_1 (ABBFA_01443), dadA_2 (ABBFA_03391).
- L-Cysteine <=> D-Cysteine (R00903, EC 5.1.1.10). Catalysed by amino-acid racemase: racX.
- LL-2,6-Diaminoheptanedioate <=> meso-2,6-Diaminoheptanedioate (R02735, EC 5.1.1.7). Catalysed by diaminopimelate epimerase: dapF (ABBFA_00839).
- meso-2,6-Diaminoheptanedioate => L-Lysine. meso-2,6-Diaminoheptanedioate <=> L-Lysine + CO2 (R00451, EC 4.1.1.20). Catalysed by diaminopimelate decarboxylase: lysA (ABBFA_00838).
- L-Lysine <=> D-Lysine (R00460, EC 5.1.1.10). Catalysed by amino-acid racemase: racX.

[Modules complete in this genome]
- Hydroxyproline degradation, trans-4-hydroxy-L-proline => 2-oxoglutarate (M00948)
